61645.240 (emmamglass/ProbioticsAndWomensHealth): One carbon pool by folate
Organism: Enterobacter asburiae
14 reactions and 17 genes.
The model file names no subsystems; reactions are grouped by the subsystem or pathway that their identifiers have in BiGG, VMH, KEGG or MetaCyc, so a group may be only a fragment of its pathway.
The model names genes by KEGG entries, such as enx:NI40_018225. These are probably homologs, not this organism's own genes.

reaction | equation | compartment | EC | gene rule | PMID
rxn32228_c: 5-Formyltetrahydrofolate Cyclo-Ligase | 5-Formyltetrahydrofolate + ATP -> 5-10-Methenyltetrahydrofolate + ADP + Phosphate | cytosol | 6.3.3.2 | enx:NI40_018225 or lpil:LIP_0154 or thef:E1B22_06155 | -
rxn35246_c: Methenyltetrahydrofolate Cyclohydrolase | H+ + 10-Formyltetrahydrofolate <-> H2O + 5-10-Methenyltetrahydrofolate | cytosol | 3.5.4.9 | eau:DI57_13275 | -
rxn32777_c: Methylenetetrahydrofolate Dehydrogenase (Nadp+) | NADPH + 5-10-Methenyltetrahydrofolate <-> NADP + 5-10-Methylenetetrahydrofolate | cytosol | 1.5.1.5 | eau:DI57_13275 | -
rxn35346_c: 5-Methyltetrahydrofolate:Nad+ Oxidoreductase | NADH + H+ + 5-10-Methylenetetrahydrofolate <-> 5-Methyltetrahydrofolate + NAD | cytosol | 1.5.1.20 | bbar:RHAL1_02630 or enx:NI40_021660 | -
rxn31870_c: 5,10-methylenetetrahydrofolate reductase (FADH)-(NADP) | NADPH + H+ + 5-10-Methylenetetrahydrofolate <-> NADP + 5-Methyltetrahydrofolate | cytosol | 1.5.1.20 | bbar:RHAL1_02630 or enx:NI40_021660 | -
rxn35343_c: N2-Formyl-N1-(5-phospho-D-ribosyl)glycinamide formyltransferase | 2 H+ + Tetrahydrofolate + N-Formyl-GAR <-> GAR + H2O + 5-10-Methenyltetrahydrofolate | cytosol | 2.1.2.2 | eau:DI57_02950 or eau:DI57_05580 | -
rxn30128_c: 10-Formyltetrahydrofolate:L-methionyl-tRNA N-formyltransferase | L-Methionyl-tRNA + 10-Formyltetrahydrofolate <-> N-Formylmethionyl-tRNA + H+ + Tetrahydrofolate | cytosol | 2.1.2.9 | tmr:Tmar_0918 or para:BTO02_28405 or enx:NI40_020210 | -
rxn12649_c: 5,6,7,8-Tetrahydrofolate:Nadp+ Oxidoreductase | Folate + 2 NADPH + 2 H+ <-> Tetrahydrofolate + 2 NADP | cytosol | 1.5.1.3 | this:HZT40_08735 or enc:ECL_00846 or ebf:D782_3820 | -
rxn30104_c: 5,6,7,8-tetrahydrofolate:NADP+ oxidoreductase | NADP + Tetrahydrofolate <-> NADPH + H+ + Dihydrofolate | cytosol | 1.5.1.3 | this:HZT40_08735 or enc:ECL_00846 or ecln:ECNIH4_12880 or ebf:D782_3820 | -
rxn01601_c: Dihydrofolate:NAD+ oxidoreductase | Dihydrofolate + NAD <-> NADH + H+ + Folate | cytosol | 1.5.1.3 | this:HZT40_08735 or enc:ECL_00846 or ebf:D782_3820 | -
rxn14120_c: 5,6,7,8-Tetrahydrofolate:NAD+ oxidoreductase | 2 NAD + Tetrahydrofolate <-> 2 NADH + 2 H+ + Folate | cytosol | 1.5.1.3 | this:HZT40_08735 or enc:ECL_00846 or ebf:D782_3820 | -
rxn01602_c: Dihydrofolate:NADP+ oxidoreductase | NADP + Dihydrofolate <-> NADPH + H+ + Folate | cytosol | 1.5.1.3 | this:HZT40_08735 or enc:ECL_00846 or ebf:D782_3820 | -
rxn32434_c: 5,6,7,8-Tetrahydrofolate:NAD+ oxidoreductase | NADH + H+ + Dihydrofolate <-> NAD + Tetrahydrofolate | cytosol | 1.5.1.3 | this:HZT40_08735 or enc:ECL_00846 or ecln:ECNIH4_12880 or ebf:D782_3820 | -
rxn24149_c: RXN-6321 | H+ + 5-Formyltetrahydrofolate -> H2O + 5-10-Methenyltetrahydrofolate | cytosol | 2.1.2.10 | bsed:DN745_17140 or eau:DI57_00825 | -